Xylan Metabolism in an organism or community that the file does not name
Subsystem of NT5009 (franciscozorrilla/melanie_screen_GEMs), a genome-scale metabolic model of an organism or community that the file does not name. It holds 4 reactions and 2 genes.
The model file names no subsystems; reactions are grouped by the subsystem or pathway that their identifiers have in BiGG, VMH, KEGG or MetaCyc, so a group may be only a fragment of its pathway.

1. Alpha-glucuronidase, de-branching xylan (GLCURS1)
   H2O + Xylan (4 backbone units, 1 glcur side chain) <-> D-Glucuronate + Xylotetraose  (cytosol)

2. Exo-xylosidase (XYLOS1)
   3 H2O + Xylotetraose <-> 4 D-Xylose  (cytosol)
   Genes: CP001107_1_2496 or CP001107_1_901

3. Exo-xylosidase (XYLOS2)
   2 H2O + Xylotriose <-> 3 D-Xylose  (cytosol)
   Genes: CP001107_1_2496 or CP001107_1_901

4. Exo-xylosidase (XYLOS3)
   H2O + Xylobiose <-> 2 D-Xylose  (cytosol)
   Genes: CP001107_1_2496 or CP001107_1_901

Genes: CP001107_1_2496, CP001107_1_901